Glycerolipid metabolism in Treponema azotonutricium (strain ATCC BAA-888 / DSM 13862 / ZAS-9)
Subsystem of Path2Models BMID000000140411, a genome-scale metabolic model of Treponema azotonutricium (strain ATCC BAA-888 / DSM 13862 / ZAS-9). It holds 11 reactions and 19 genes.
The model assigns no subsystems; reactions are grouped by the KEGG pathway of their KEGG reaction, so a group may be only a fragment of its pathway. Arrows are two-way because the pipeline did not curate directions.

reaction | equation | compartment | EC | gene rule | PMID
ATP:(R)-glycerate 3-phosphotransferase | H(+) + 3-phospho-D-glycerate + ADP ⇌ D-glycerate + ATP | intracellular | 2.7.1.31 | TREAZ_1503 or MetaCyc_GHPL_837_MONOMER | -
D-Glyceraldehyde:NAD+ oxidoreductase | H2O + D-glyceraldehyde + NAD(+) ⇌ 2 H(+) + NADH(2-) + D-glycerate | intracellular | 1.2.1.3 | MetaCyc_GHPL_505_MONOMER | -
glycerol:NAD+ 2-oxidoreductase | H(+) + NADH(2-) + glycerone ⇌ NAD(+) + alditol | intracellular | 1.1.1.1, 1.1.1.14, 1.1.1.287, 1.1.1.6, 1.1.99.22 | - | -
ATP:glycerol 3-phosphotransferase | H(+) + sn-glycerol 3-phosphate(2-) + ADP ⇌ ATP + alditol | intracellular | 2.7.1.30 | TREAZ_3205 or MetaCyc_GHPL_2797_MONOMER | -
sn-glycerol-3-phosphate phosphohydrolase | H2O + sn-glycerol 3-phosphate(2-) ⇌ alditol + phosphate | intracellular | 3.1.3.21 | TREAZ_3205 | -
ATP:glycerone phosphotransferase | H(+) + ADP + glycerone phosphate ⇌ ATP + glycerone | intracellular | 2.7.1.29 | TREAZ_0192 or TREAZ_0193 or TREAZ_3644 or MetaCyc_GHPL_2145_MONOMER or MetaCyc_GHPL_2360_MONOMER | -
Digalactosyl-diacylglycerol galactohydrolase | 3-[alpha-D-galactosyl-(1->6)-beta-D-galactosyl]-1,2-diacyl-sn-glycerol + H2O ⇌ D-galactopyranose + 1,2-diacyl-3-beta-D-galactosyl-sn-glycerol | intracellular | 3.2.1.22 | TREAZ_0207 or TREAZ_0745 or TREAZ_0999 or TREAZ_2287 or TREAZ_3488 | -
acyl-CoA:1-acyl-sn-glycerol-3-phosphate 2-O-acyltransferase | a 1,2-diacylglycerol-3-phosphate + CoA ⇌ 1-acyl-sn-glycerol 3-phosphate + acyl-CoA | intracellular | 2.3.1.51 | TREAZ_3635 | -
acyl-CoA:sn-glycerol-3-phosphate 1-O-acyltransferase | CoA + 1-acyl-sn-glycerol 3-phosphate ⇌ acyl-CoA + sn-glycerol 3-phosphate(2-) | intracellular | 2.3.1.15 | TREAZ_2393 | -
1,2-diacyl-sn-glycerol 3-phosphate phosphohydrolase | 1,2-diacyl-sn-glycerol + phosphate ⇌ a 1,2-diacylglycerol-3-phosphate + H2O | intracellular | 3.1.3.4, 3.1.3.81 | MetaCyc_GHPL_946_MONOMER | -
ATP:1,2-diacylglycerol 3-phosphotransferase | H(+) + a 1,2-diacylglycerol-3-phosphate + ADP ⇌ ATP + 1,2-diacyl-sn-glycerol | intracellular | 2.7.1.107 | MetaCyc_GHPL_1475_MONOMER | -